One subsystem of Path2Models BMID000000142658, a genome-scale metabolic model of Rhodanobacter sp. 2APBS1: 7 reactions and 11 genes.
The model assigns no subsystems; reactions are grouped by the KEGG pathway of their KEGG reaction, so a group may be only a fragment of its pathway. Arrows are two-way because the pipeline did not curate directions.

- H(+) + beta-D-glucose 6-phosphate(2-) + ADP ⇌ ATP + D-glucopyranose in the intracellular. ATP:D-glucose 6-phosphotransferase (EC 2.7.1.1, 2.7.1.2), encoded by R2APBS1_0166 or R2APBS1_3541.
- H2O + 1D-myo-inositol 3-phosphate(2-) ⇌ myo-inositol + phosphate in the intracellular. 1D-myo-Inositol 3-phosphate phosphohydrolase (EC 3.1.3.25), encoded by R2APBS1_3119.
- H(+) + dTDP-4-dehydro-6-deoxy-L-mannose(2-) + NADPH ⇌ NADP(+) + dTDP-6-deoxy-beta-L-mannose in the intracellular. dTDP-6-deoxy-L-talose:NADP+ 4-oxidoreductase (EC 1.1.1.133, 1.1.1.134), encoded by R2APBS1_0571.
- dTDP-4-dehydro-6-deoxy-L-mannose(2-) ⇌ dTDP-4-dehydro-6-deoxy-alpha-D-glucose in the intracellular. dTDP-4-dehydro-6-deoxy-D-glucose 3,5-epimerase (EC 5.1.3.13), encoded by R2APBS1_0572.
- H2O + dTDP-4-dehydro-6-deoxy-alpha-D-glucose ⇌ dTDP-alpha-D-glucose in the intracellular. dTDPglucose 4,6-hydro-lyase (EC 4.2.1.46), encoded by R2APBS1_0574 or R2APBS1_3701.
- H(+) + diphosphate(3-) + dTDP-alpha-D-glucose ⇌ H(+) + dTTP(3-) + alpha-D-glucose 1-phosphate(2-) in the intracellular. dTTP:alpha-D-glucose-1-phosphate thymidylyltransferase (EC 2.7.7.24, 2.7.7.33), encoded by R2APBS1_0573.
- beta-D-glucose 6-phosphate(2-) ⇌ alpha-D-glucose 1-phosphate(2-) in the intracellular. alpha-D-Glucose 1-phosphate 1,6-phosphomutase (EC 5.4.2.2, 5.4.2.5), encoded by R2APBS1_0585 or R2APBS1_3851 or R2APBS1_3910.

Subsystem: Streptomycin biosynthesis